Glycerophospholipid metabolism in Bacillus amyloliquefaciens XH7 (part 1 of 2)
Subsystem of AGORA2 Bacillus amyloliquefaciens XH7, a genome-scale metabolic model of Bacillus amyloliquefaciens XH7, version 2.01. It holds 181 reactions and 30 genes.

- 14-methyl-hexa-decanoyl-ACP + CoA <=> acyl carrier protein + fa12coa,Anteiso-C17:0 CoA Anteisoheptadecanoyl-CoA in the cytosol. 14-methyl-hexa-decanoyl-ACP[acyl-carrier-protein] transferase (EC 2.3.1.180), encoded by BAXH7_RS08340 or BAXH7_RS08930 or BAXH7_RS08345 or BAXH7_RS07740.
- 2-methylbutanoyl-CoA(4-) + acyl carrier protein <=> 2-methylbutanoyl-ACP,2-methylbutyryl-ACP + CoA in the cytosol. 2-methylbutanoyl-CoA[acyl-carrier-protein] transferase (EC 2.3.1.180), encoded by BAXH7_RS08345 or BAXH7_RS07740 or BAXH7_RS08340 or BAXH7_RS08930.
- 12-methyl-tetra-decanoyl-ACP + CoA <=> acyl carrier protein + fa4coa,Anteiso-C15:0 CoA Anteisopentadecanoyl-CoA in the cytosol. 12-methyl-tetra-decanoyl-ACP[acyl-carrier-protein] transferase (EC 2.3.1.180), encoded by BAXH7_RS08345 or BAXH7_RS07740 or BAXH7_RS08340 or BAXH7_RS08930.
- acyl carrier protein + isobutyryl-CoA(4-) <=> 2-methylpropionyl-ACP,isobutyryl-ACP + CoA in the cytosol. 2-methylpropionyl-CoA[acyl-carrier-protein] transferase (EC 2.3.1.180), encoded by BAXH7_RS07740 or BAXH7_RS08345 or BAXH7_RS08930 or BAXH7_RS08340.
- 14-methyl-pentadecanoyl-ACP + CoA <=> acyl carrier protein + fa6coa,Iso-C16:0 CoA Isohexadecanoyl-CoA in the cytosol. 14-methyl-pentadecanoyl-ACP[acyl-carrier-protein] transferase (EC 2.3.1.180), encoded by BAXH7_RS08930 or BAXH7_RS08340 or BAXH7_RS07740 or BAXH7_RS08345.
- 15-methyl-hexa-decanoyl-ACP + CoA <=> acyl carrier protein + fa11coa, Iso-C17:0 CoA Isoheptadecanoyl-CoA in the cytosol. 15-methyl-hexa-decanoyl-ACP[acyl-carrier-protein] transferase (EC 2.3.1.180), encoded by BAXH7_RS07740 or BAXH7_RS08345 or BAXH7_RS08930 or BAXH7_RS08340.
- 13-methyl-tetra-decanoyl-ACP + CoA <=> acyl carrier protein + fa3coa,Iso-C15:0 CoA Isopentadecanoyl-CoA in the cytosol. 13-methyl-tetra-decanoyl-ACP[acyl-carrier-protein] transferase (EC 2.3.1.180), encoded by BAXH7_RS08930 or BAXH7_RS08340 or BAXH7_RS07740 or BAXH7_RS08345.
- 12-methyl-tridecanoyl-ACP + CoA <=> acyl carrier protein + fa1coa,Iso-C14:0 CoA Isotetradecanoyl-CoA in the cytosol. 12-methyl-tridecanoyl-ACP[acyl-carrier-protein] transferase (EC 2.3.1.180), encoded by BAXH7_RS08930 or BAXH7_RS08340 or BAXH7_RS07740 or BAXH7_RS08345.
- acyl carrier protein + Isovaleryl-CoA <=> 3-methylbutanoyl-ACP,isovaleryl-ACP + CoA in the cytosol. 3-methylbutanoyl-CoA[acyl-carrier-protein] transferase (EC 2.3.1.180), encoded by BAXH7_RS08930 or BAXH7_RS08340 or BAXH7_RS07740 or BAXH7_RS08345.
- CoA + Palmitoyl-ACP (n-C16:0ACP) <=> acyl carrier protein + Palmitoyl-CoA (n-C16:0CoA) in the cytosol. hexadecanoyl-ACP[acyl-carrier-protein] transferase (EC 2.3.1.180), encoded by BAXH7_RS08345 or BAXH7_RS07740 or BAXH7_RS08340 or BAXH7_RS08930.
- CoA + Octadecanoyl-ACP (n-C18:0ACP) <=> acyl carrier protein + Stearoyl-CoA (n-C18:0CoA) in the cytosol. stearyl-ACP[acyl-carrier-protein] transferase (EC 2.3.1.180), encoded by BAXH7_RS08345 or BAXH7_RS07740 or BAXH7_RS08340 or BAXH7_RS08930.
- CoA + Myristoyl-ACP (n-C14:0ACP) <=> acyl carrier protein + Tetradecanoyl-CoA (n-C14:0CoA) in the cytosol. tetradecanoyl-ACP[acyl-carrier-protein] transferase (EC 2.3.1.180), encoded by BAXH7_RS08345 or BAXH7_RS07740 or BAXH7_RS08340 or BAXH7_RS08930.
- 1-tetradecanoyl-sn-glycerol 3-phosphate + Tetradecanoyl-CoA (n-C14:0CoA) => CoA + 1,2-ditetradecanoyl-sn-glycerol 3-phosphate in the cytosol. myristoyl-1-acylglycerol-3-phosphate O-acyltransferase (EC 2.3.1.51), encoded by BAXH7_RS04540.
- CTP + H+ + 1,2-ditetradecanoyl-sn-glycerol 3-phosphate => CDP-1,2-ditetradecanoylglycerol + Diphosphate in the cytosol. CDP-diacylglycerol synthetase (n-C14:0) (EC 2.7.7.41), encoded by BAXH7_RS08610.
- CDP-1,2-ditetradecanoylglycerol + Glycerol 3-phosphate => CMP + H+ + Phosphatidylglycerophosphate (ditetradecanoyl, n-C14:0) in the cytosol. Phosphatidylglycerol synthase (n-C14:0) (EC 2.7.8.5), encoded by BAXH7_RS08420.
- CDP-1,2-ditetradecanoylglycerol + L-serine => CMP + H+ + phosphatidylserine (ditetradecanoyl, n-C14:0) in the cytosol. Phosphatidylserine syntase (n-C14:0) (EC 2.7.8.8), encoded by BAXH7_RS01200.
- H+ + phosphatidylserine (ditetradecanoyl, n-C14:0) => CO2 + phosphatidylethanolamine (ditetradecanoyl, n-C14:0) in the cytosol. Phosphatidylserine decarboxylase (n-C14:0) (EC 4.1.1.65), encoded by BAXH7_RS01210.
- 1-octadecanoyl-sn-glycerol 3-phosphate + Stearoyl-CoA (n-C18:0CoA) => CoA + 1,2-dioctadecanoyl-sn-glycerol 3-phosphate in the cytosol. stearoyl-1-acylglycerol-3-phosphate O-acyltransferase (EC 2.3.1.51), encoded by BAXH7_RS04540.
- CTP + H+ + 1,2-dioctadecanoyl-sn-glycerol 3-phosphate => CDP-1,2-dioctadecanoylglycerol + Diphosphate in the cytosol. CDP-diacylglycerol synthetase (n-C18:0) (EC 2.7.7.41), encoded by BAXH7_RS08610.
- CDP-1,2-dioctadecanoylglycerol + Glycerol 3-phosphate => CMP + H+ + Phosphatidylglycerophosphate (dioctadecanoyl, n-C18:0) in the cytosol. Phosphatidylglycerol synthase (n-C18:0) (EC 2.7.8.5), encoded by BAXH7_RS08420.
- H2O + Phosphatidylglycerophosphate (dioctadecanoyl, n-C18:0) => Phosphatidylglycerol (dioctadecanoyl, n-C18:0) + phosphate in the cytosol. phosphatidylglycerol phosphate phosphatase (n-C18:0) (EC 3.1.3.27), no gene assigned.
- 2 Phosphatidylglycerol (dioctadecanoyl, n-C18:0) <=> cardiolipin (tetraoctadecanoyl, n-C18:0) + Glycerol in the cytosol. stearoyl-cardiolipin synthase (EC 2.7.8.-), encoded by BAXH7_RS17920 or BAXH7_RS18210 or BAXH7_RS18230.
- 2 Phosphatidylglycerol (ditetradecanoyl, n-C14:0) <=> cardiolipin (tetratetradecanoyl, n-C14:0) + Glycerol in the cytosol. myristoyl-cardiolipin synthase (EC 2.7.8.-), encoded by BAXH7_RS17920 or BAXH7_RS18210 or BAXH7_RS18230.
- 2 Phosphatidylglycerol (dihexadecanoyl, n-C16:0) <=> cardiolipin (tetrahexadecanoyl, n-C16:0) + Glycerol in the cytosol. palmitoyl-cardiolipin synthase (EC 2.7.8.-), encoded by BAXH7_RS18210 or BAXH7_RS18230 or BAXH7_RS17920.
- 2 Phosphatidylglycerol (12-methyl-tetradecanoyl, anteiso-C15) <=> cardiolipin (12-methyl-tetradecanoyl, anteiso-C15) + Glycerol in the cytosol. anteisopentadecanoyl-cardiolipin synthase (EC 2.7.8.-), encoded by BAXH7_RS17920 or BAXH7_RS18210 or BAXH7_RS18230.
- 2 Phosphatidylglycerol (14-methyl-hexadecanoyl, anteiso-C17) <=> cardiolipin (14-methyl-hexadecanoyl, anteiso-C17) + Glycerol in the cytosol. anteisoheptadecanoyl-cardiolipin synthase (EC 2.7.8.-), encoded by BAXH7_RS18230 or BAXH7_RS18210 or BAXH7_RS17920.
- 2 Phosphatidylglycerol (12-methyltridecanoyl, iso-C14) <=> cardiolipin (12-methyl-tridecanoyl, iso-C14) + Glycerol in the cytosol. isotetradecanoyl-cardiolipin synthase (EC 2.7.8.-), encoded by BAXH7_RS17920 or BAXH7_RS18230 or BAXH7_RS18210.
- 2 Phosphatidylglycerol (13-methyltetradecanoyl, iso-C15) <=> cardiolipin (13-methyl-tetradecanoyl, iso-C15) + Glycerol in the cytosol. isopentadecanoyl-cardiolipin synthase (EC 2.7.8.-), encoded by BAXH7_RS17920 or BAXH7_RS18210 or BAXH7_RS18230.
- 2 Phosphatidylglycerol (14-methylpentadecanoyl, iso-C16) <=> cardiolipin (14-methyl-pentadecanoyl, iso-C16) + Glycerol in the cytosol. isohexadecanoyl-cardiolipin synthase (EC 2.7.8.-), encoded by BAXH7_RS18210 or BAXH7_RS18230 or BAXH7_RS17920.
- 2 Phosphatidylglycerol (15-methyl-hexadecanoyl, iso-C17) <=> cardiolipin (15-methyl-hexadecanoyl, iso-C17) + Glycerol in the cytosol. isoheptadecanoyl-cardiolipin synthase (EC 2.7.8.-), encoded by BAXH7_RS18230 or BAXH7_RS18210 or BAXH7_RS17920.
- Glycerol + NAD+ => glycerone + H+ + NADH in the cytosol. Glycerol dehydrogenase (EC 1.1.1.6), encoded by BAXH7_RS01190 or BAXH7_RS02650.
- ATP + Glycerol => ADP + Glycerol 3-phosphate + H+ in the cytosol. Glycerol Kinase (EC 2.7.1.30), encoded by BAXH7_RS04430.
- Dodecanoyl-ACP (n-C12:0ACP) + Glycerol 3-phosphate => 1-acyl-sn-glycerol 3-phosphate(2-) + acyl carrier protein in the cytosol. glycerol-3-phosphate acyltransferase (C12:0) (EC 2.3.1.15), encoded by BAXH7_RS08935 and BAXH7_RS07830.
- 1-acyl-sn-glycerol 3-phosphate(2-) + Dodecanoyl-ACP (n-C12:0ACP) => acyl carrier protein + 1,2-didodecanoyl-sn-glycerol 3-phosphate in the cytosol. 1-tetradecanoyl-sn-glycerol 3-phosphate O-acyltransferase (n-C12:0) (EC 2.3.1.51), encoded by BAXH7_RS04540.
- CTP + H+ + 1,2-didodecanoyl-sn-glycerol 3-phosphate => CDP-1,2-didodecanoylglycerol + Diphosphate in the cytosol. CDP-diacylglycerol synthetase (n-C12:0) (EC 2.7.7.41), encoded by BAXH7_RS08610.
- CDP-1,2-didodecanoylglycerol + Glycerol 3-phosphate => CMP + H+ + Phosphatidylglycerophosphate (didodecanoyl, n-C12:0) in the cytosol. Phosphatidylglycerol synthase (n-C12:0) (EC 2.7.8.5), encoded by BAXH7_RS08420.
- CDP-1,2-didodecanoylglycerol + L-serine => CMP + H+ + phosphatidylserine (didodecanoyl, n-C12:0) in the cytosol. Phosphatidylserine syntase (n-C12:0) (EC 2.7.8.8), encoded by BAXH7_RS01200.
- H+ + phosphatidylserine (didodecanoyl, n-C12:0) => CO2 + phosphatidylethanolamine (didodecanoyl, n-C12:0) in the cytosol. Phosphatidylserine decarboxylase (n-C12:0) (EC 4.1.1.65), encoded by BAXH7_RS01210.
- 1-acyl-sn-glycerol 3-phosphate(2-) + H2O => laurate + Glycerol 3-phosphate + H+ in the cytosol. Lysophospholipase L1 (2-acylglycerophosphotidate, n-C12:0) (EC 3.1.1.5), encoded by BAXH7_RS14385.
- Glycerol 3-phosphate + Myristoyl-ACP (n-C14:0ACP) => 1-tetradecanoyl-sn-glycerol 3-phosphate + acyl carrier protein in the cytosol. glycerol-3-phosphate acyltransferase (C14:0) (EC 2.3.1.15), encoded by BAXH7_RS08935 and BAXH7_RS07830.
- 1-tetradecanoyl-sn-glycerol 3-phosphate + Myristoyl-ACP (n-C14:0ACP) => acyl carrier protein + 1,2-ditetradecanoyl-sn-glycerol 3-phosphate in the cytosol. 1-tetradecanoyl-sn-glycerol 3-phosphate O-acyltransferase (n-C14:0) (EC 2.3.1.51), encoded by BAXH7_RS04540.
- 1-tetradecanoyl-sn-glycerol 3-phosphate + H2O => Glycerol 3-phosphate + H+ + tetradecanoate (n-C14:0) in the cytosol. Lysophospholipase L1 (2-acylglycerophosphotidate, n-C14:0) (EC 3.1.1.5), encoded by BAXH7_RS14385.
- Glycerol 3-phosphate + cis-tetradec-7-enoyl-[acyl-carrier protein] (n-C14:1) => 1-tetradec-7-enoyl-sn-glycerol 3-phosphate + acyl carrier protein in the cytosol. glycerol-3-phosphate acyltransferase (C14:1) (EC 2.3.1.15), encoded by BAXH7_RS07830 and BAXH7_RS08935.
- 1-tetradec-7-enoyl-sn-glycerol 3-phosphate + cis-tetradec-7-enoyl-[acyl-carrier protein] (n-C14:1) => acyl carrier protein + 1,2-ditetradec-7-enoyl-sn-glycerol 3-phosphate in the cytosol. 1-tetradec-7-enoyl-sn-glycerol 3-phosphate O-acyltransferase (n-C14:1) (EC 2.3.1.51), encoded by BAXH7_RS04540.
- CTP + H+ + 1,2-ditetradec-7-enoyl-sn-glycerol 3-phosphate => CDP-1,2-ditetradec-7-enoylglycerol + Diphosphate in the cytosol. CDP-diacylglycerol synthetase (n-C14:1) (EC 2.7.7.41), encoded by BAXH7_RS08610.
- CDP-1,2-ditetradec-7-enoylglycerol + Glycerol 3-phosphate => CMP + H+ + Phosphatidylglycerophosphate (ditetradec-7-enoyl, n-C14:1) in the cytosol. Phosphatidylglycerol synthase (n-C14:1) (EC 2.7.8.5), encoded by BAXH7_RS08420.
- CDP-1,2-ditetradec-7-enoylglycerol + L-serine => CMP + H+ + phosphatidylserine (ditetradec-7-enoyl, n-C14:1) in the cytosol. Phosphatidylserine syntase (n-C14:1) (EC 2.7.8.8), encoded by BAXH7_RS01200.
- H+ + phosphatidylserine (ditetradec-7-enoyl, n-C14:1) => CO2 + phosphatidylethanolamine (ditetradec-7-enoyl, n-C14:1) in the cytosol. Phosphatidylserine decarboxylase (n-C14:1) (EC 4.1.1.65), encoded by BAXH7_RS01210.
- 1-tetradec-7-enoyl-sn-glycerol 3-phosphate + H2O => Glycerol 3-phosphate + H+ + tetradecenoate (n-C14:1) in the cytosol. Lysophospholipase L1 (2-acylglycerophosphotidate, n-C14:1) (EC 3.1.1.5), encoded by BAXH7_RS14385.
- Glycerol 3-phosphate + Palmitoyl-ACP (n-C16:0ACP) => 1-hexadecanoyl-sn-glycerol 3-phosphate + acyl carrier protein in the cytosol. glycerol-3-phosphate acyltransferase (C16:0) (EC 2.3.1.15), encoded by BAXH7_RS08935 and BAXH7_RS07830.
- 1-hexadecanoyl-sn-glycerol 3-phosphate + Palmitoyl-CoA (n-C16:0CoA) => CoA + 1,2-dihexadecanoyl-sn-glycerol 3-phosphate in the cytosol. palmitoyl-1-acylglycerol-3-phosphate O-acyltransferase (EC 2.3.1.51), encoded by BAXH7_RS04540.
- CTP + H+ + 1,2-dihexadecanoyl-sn-glycerol 3-phosphate => CDP-1,2-dihexadecanoylglycerol + Diphosphate in the cytosol. CDP-diacylglycerol synthetase (n-C16:0) (EC 2.7.7.41), encoded by BAXH7_RS08610.
- CDP-1,2-dihexadecanoylglycerol + Glycerol 3-phosphate => CMP + H+ + Phosphatidylglycerophosphate (dihexadecanoyl, n-C16:0) in the cytosol. Phosphatidylglycerol synthase (n-C16:0) (EC 2.7.8.5), encoded by BAXH7_RS08420.
- CDP-1,2-dihexadecanoylglycerol + L-serine => CMP + H+ + phosphatidylserine (dihexadecanoyl, n-C16:0) in the cytosol. Phosphatidylserine syntase (n-C16:0) (EC 2.7.8.8), encoded by BAXH7_RS01200.
- H+ + phosphatidylserine (dihexadecanoyl, n-C16:0) => CO2 + phosphatidylethanolamine (dihexadecanoyl, n-C16:0) in the cytosol. Phosphatidylserine decarboxylase (n-C16:0) (EC 4.1.1.65), encoded by BAXH7_RS01210.
- 1-hexadecanoyl-sn-glycerol 3-phosphate + Palmitoyl-ACP (n-C16:0ACP) => acyl carrier protein + 1,2-dihexadecanoyl-sn-glycerol 3-phosphate in the cytosol. 1-hexadecanoyl-sn-glycerol 3-phosphate O-acyltransferase (n-C16:0) (EC 2.3.1.51), encoded by BAXH7_RS04540.
- 1-hexadecanoyl-sn-glycerol 3-phosphate + H2O => Glycerol 3-phosphate + H+ + Hexadecanoate (n-C16:0) in the cytosol. Lysophospholipase L1 (2-acylglycerophosphotidate, n-C16:0) (EC 3.1.1.5), encoded by BAXH7_RS14385.
- Glycerol 3-phosphate + cis-hexadec-9-enoyl-[acyl-carrier protein] (n-C16:1) => 1-hexadec-9-enoyl-sn-glycerol 3-phosphate + acyl carrier protein in the cytosol. glycerol-3-phosphate acyltransferase (C16:1) (EC 2.3.1.15), encoded by BAXH7_RS08935 and BAXH7_RS07830.
- 1-hexadec-9-enoyl-sn-glycerol 3-phosphate + cis-hexadec-9-enoyl-[acyl-carrier protein] (n-C16:1) => acyl carrier protein + 1,2-dihexadec-9-enoyl-sn-glycerol 3-phosphate in the cytosol. 1-hexadec-7-enoyl-sn-glycerol 3-phosphate O-acyltransferase (n-C16:1) (EC 2.3.1.51), encoded by BAXH7_RS04540.
- CTP + H+ + 1,2-dihexadec-9-enoyl-sn-glycerol 3-phosphate => CDP-1,2-dihexadec-9-enoylglycerol + Diphosphate in the cytosol. CDP-diacylglycerol synthetase (n-C16:1) (EC 2.7.7.41), encoded by BAXH7_RS08610.
- CDP-1,2-dihexadec-9-enoylglycerol + Glycerol 3-phosphate => CMP + H+ + Phosphatidylglycerophosphate (dihexadec-9-enoyl, n-C16:1) in the cytosol. Phosphatidylglycerol synthase (n-C16:1) (EC 2.7.8.5), encoded by BAXH7_RS08420.
- CDP-1,2-dihexadec-9-enoylglycerol + L-serine => CMP + H+ + phosphatidylserine (dihexadec-9-enoyl, n-C16:1) in the cytosol. Phosphatidylserine syntase (n-C16:1) (EC 2.7.8.8), encoded by BAXH7_RS01200.
- H+ + phosphatidylserine (dihexadec-9-enoyl, n-C16:1) => CO2 + phosphatidylethanolamine (dihexadec-9enoyl, n-C16:1) in the cytosol. Phosphatidylserine decarboxylase (n-C16:1) (EC 4.1.1.65), encoded by BAXH7_RS01210.
- 1-hexadec-9-enoyl-sn-glycerol 3-phosphate + H2O => Glycerol 3-phosphate + H+ + Hexadecenoate (n-C16:1) in the cytosol. Lysophospholipase L1 (2-acylglycerophosphotidate, n-C16:1) (EC 3.1.1.5), encoded by BAXH7_RS14385.
- Glycerol 3-phosphate + Octadecanoyl-ACP (n-C18:0ACP) => 1-octadecanoyl-sn-glycerol 3-phosphate + acyl carrier protein in the cytosol. glycerol-3-phosphate acyltransferase (C18:0) (EC 2.3.1.15), encoded by BAXH7_RS08935 and BAXH7_RS07830.
- 1-octadecanoyl-sn-glycerol 3-phosphate + Octadecanoyl-ACP (n-C18:0ACP) => acyl carrier protein + 1,2-dioctadecanoyl-sn-glycerol 3-phosphate in the cytosol. 1-octadecanoyl-sn-glycerol 3-phosphate O-acyltransferase (n-C18:0) (EC 2.3.1.51), encoded by BAXH7_RS04540.
- 1-octadecanoyl-sn-glycerol 3-phosphate + H2O => Glycerol 3-phosphate + H+ + octadecanoate (n-C18:0) in the cytosol. Lysophospholipase L1 (2-acylglycerophosphotidate, n-C18:0) (EC 3.1.1.5), encoded by BAXH7_RS14385.
- Glycerol 3-phosphate + cis-octadec-11-enoyl-[acyl-carrier protein] (n-C18:1) => 1-octadec-11-enoyl-sn-glycerol 3-phosphate + acyl carrier protein in the cytosol. glycerol-3-phosphate acyltransferase (C18:1) (EC 2.3.1.15), encoded by BAXH7_RS08935 and BAXH7_RS07830.
- 1-octadec-11-enoyl-sn-glycerol 3-phosphate + cis-octadec-11-enoyl-[acyl-carrier protein] (n-C18:1) => acyl carrier protein + 1,2-dioctadec-11-enoyl-sn-glycerol 3-phosphate in the cytosol. 1-octadec-7-enoyl-sn-glycerol 3-phosphate O-acyltransferase (n-C18:1) (EC 2.3.1.51), encoded by BAXH7_RS04540.
- CTP + H+ + 1,2-dioctadec-11-enoyl-sn-glycerol 3-phosphate => CDP-1,2-dioctadec-11-enoylglycerol + Diphosphate in the cytosol. CDP-diacylglycerol synthetase (n-C18:1) (EC 2.7.7.41), encoded by BAXH7_RS08610.
- CDP-1,2-dioctadec-11-enoylglycerol + Glycerol 3-phosphate => CMP + H+ + Phosphatidylglycerophosphate (dioctadec-11-enoyl, n-C18:1) in the cytosol. Phosphatidylglycerol synthase (n-C18:1) (EC 2.7.8.5), encoded by BAXH7_RS08420.
- CDP-1,2-dioctadec-11-enoylglycerol + L-serine => CMP + H+ + phosphatidylserine (dioctadec-11-enoyl, n-C18:1) in the cytosol. Phosphatidylserine syntase (n-C18:1) (EC 2.7.8.8), encoded by BAXH7_RS01200.
- H+ + phosphatidylserine (dioctadec-11-enoyl, n-C18:1) => CO2 + phosphatidylethanolamine (dioctadec-11-enoyl, n-C18:1) in the cytosol. Phosphatidylserine decarboxylase (n-C18:1) (EC 4.1.1.65), encoded by BAXH7_RS01210.
- 1-octadec-11-enoyl-sn-glycerol 3-phosphate + H2O => Glycerol 3-phosphate + H+ + octadecenoate (n-C18:1) in the cytosol. Lysophospholipase L1 (2-acylglycerophosphotidate, n-C18:1) (EC 3.1.1.5), encoded by BAXH7_RS14385.
- fa4coa,Anteiso-C15:0 CoA Anteisopentadecanoyl-CoA + Glycerol 3-phosphate + H+ => 1-anteisopentadecanoyl-sn-glycerol 3-phosphate (12-methyl-tetradecanoyl, anteiso-C15) + CoA in the cytosol. anteisopentadecanoyl-glycerol-3-phosphate O-acyltransferase (EC 2.3.1.15), encoded by BAXH7_RS08935 and BAXH7_RS07830.
- 1-anteisopentadecanoyl-sn-glycerol 3-phosphate (12-methyl-tetradecanoyl, anteiso-C15) + fa4coa,Anteiso-C15:0 CoA Anteisopentadecanoyl-CoA => CoA + H+ + 1,2-dianteisopentadecanoyl-sn-glycerol 3-phosphate (12-methyl-tetradecanoyl, anteiso-C15) in the cytosol. anteisopentadecanoyl-1-acylglycerol-3-phosphate O-acyltransferase (EC 2.3.1.51), encoded by BAXH7_RS04540.
- CTP + H+ + 1,2-dianteisopentadecanoyl-sn-glycerol 3-phosphate (12-methyl-tetradecanoyl, anteiso-C15) => CDP-1,2-dianteisopentadecanoylglycerol (12-methyl-tetradecanoyl, anteiso-C15) + Diphosphate in the cytosol. anteisopentadecanoyl-phosphatidate cytidylyltransferase (EC 2.7.7.41), encoded by BAXH7_RS08610.
- CDP-1,2-dianteisopentadecanoylglycerol (12-methyl-tetradecanoyl, anteiso-C15) + Glycerol 3-phosphate => CMP + H+ + Phosphatidylglycerophosphate (12-methyl-tetradecanoyl, anteiso-C15) in the cytosol. anteisopentadecanoyl-CDPdiacylglycerolsn-glycerol-3-phosphate 3-phosphatidyltransferase (EC 2.7.8.5), encoded by BAXH7_RS08420.
- CDP-1,2-dianteisopentadecanoylglycerol (12-methyl-tetradecanoyl, anteiso-C15) + L-serine => CMP + H+ + Phosphatidylserine (12-methyl-tetradecanoyl, anteiso-C15) in the cytosol. anteisopentadecanoyl-CDPdiacylglycerol-serine O-phosphatidyltransferase (EC 2.7.8.8), encoded by BAXH7_RS01200.
- H+ + Phosphatidylserine (12-methyl-tetradecanoyl, anteiso-C15) => CO2 + Phosphatidylethanolamine (12-methyl-tetradecanoyl, anteiso-C15) in the cytosol. anteisopentadecanoyl-phosphatidylserine decarboxylase (EC 4.1.1.65), encoded by BAXH7_RS01210.
- fa12coa,Anteiso-C17:0 CoA Anteisoheptadecanoyl-CoA + Glycerol 3-phosphate => 1-anteisoheptadecanoyl-sn-glycerol 3-phosphate (14-methyl-hexadecanoyl, anteiso-C17) + CoA in the cytosol. anteisoheptadecanoyl-glycerol-3-phosphate O-acyltransferase (EC 2.3.1.15), encoded by BAXH7_RS07830 and BAXH7_RS08935.
- 1-anteisoheptadecanoyl-sn-glycerol 3-phosphate (14-methyl-hexadecanoyl, anteiso-C17) + fa12coa,Anteiso-C17:0 CoA Anteisoheptadecanoyl-CoA => CoA + 1,2-dianteisoheptadecanoyl-sn-glycerol 3-phosphate (14-methyl-hexadecanoyl, anteiso-C17) in the cytosol. anteisoheptadecanoyl-1-acylglycerol-3-phosphate O-acyltransferase (EC 2.3.1.51), encoded by BAXH7_RS04540.
- CTP + H+ + 1,2-dianteisoheptadecanoyl-sn-glycerol 3-phosphate (14-methyl-hexadecanoyl, anteiso-C17) => CDP-1,2-dianteisoheptadecanoylglycerol (14-methyl-hexadecanoyl, anteiso-C17) + Diphosphate in the cytosol. anteisoheptadecanoyl-phosphatidate cytidylyltransferase (EC 2.7.7.41), encoded by BAXH7_RS08610.
- CDP-1,2-dianteisoheptadecanoylglycerol (14-methyl-hexadecanoyl, anteiso-C17) + Glycerol 3-phosphate => CMP + H+ + Phosphatidylglycerophosphate (14-methyl-hexadecanoyl, anteiso-C17) in the cytosol. anteisoheptadecanoyl-CDPdiacylglycerolsn-glycerol-3-phosphate 3-phosphatidyltransferase (EC 2.7.8.5), encoded by BAXH7_RS08420.
- H2O + Phosphatidylglycerophosphate (14-methyl-hexadecanoyl, anteiso-C17) => Phosphatidylglycerol (14-methyl-hexadecanoyl, anteiso-C17) + phosphate in the cytosol. anteisoheptadecanoyl-Phosphatidylglycerophosphate phosphohydrolase (EC 3.1.3.27), no gene assigned.
- CDP-1,2-dianteisoheptadecanoylglycerol (14-methyl-hexadecanoyl, anteiso-C17) + L-serine => CMP + H+ + Phosphatidylserine (14-methyl-hexadecanoyl, anteiso-C17) in the cytosol. anteisoheptadecanoyl-CDPdiacylglycerol-serine O-phosphatidyltransferase (EC 2.7.8.8), encoded by BAXH7_RS01200.
- H+ + Phosphatidylserine (14-methyl-hexadecanoyl, anteiso-C17) => CO2 + Phosphatidylethanolamine (14-methyl-hexadecanoyl, anteiso-C17) in the cytosol. anteisoheptadecanoyl-phosphatidylserine decarboxylase (EC 4.1.1.65), encoded by BAXH7_RS01210.
- H2O + 1,2-dianteisoheptadecanoyl-sn-glycerol 3-phosphate (14-methyl-hexadecanoyl, anteiso-C17) => 1,2-Dianteisoheptadecanoyl-sn-glycerol + phosphate in the cytosol. anteisoheptadecanoyl-phosphatidic acid phosphatase (EC 3.1.3.4), no gene assigned.
- 1,2-Dianteisoheptadecanoyl-sn-glycerol + UDPglucose <=> H+ + Monoglucosyl-1,2 dianteisoheptadecanoylglycerol + UDP in the cytosol. anteisoheptadecanoyl-UDP-glucosyltransferase (monoglucosyl), encoded by BAXH7_RS06895.
- Monoglucosyl-1,2 dianteisoheptadecanoylglycerol + UDPglucose <=> Diglucosyl-1,2 dianteisoheptadecanoylglycerol + H+ + UDP in the cytosol. anteisoheptadecanoyl-UDP-glucosyltransferase (diglucosyl), encoded by BAXH7_RS06895.